One subsystem of SRR9205910.asm1 (Gibbons-Lab/2021_microbiome_course_data), a genome-scale metabolic model of an organism or community that the file does not name: 4 reactions and 2 genes.
The model file names no subsystems; reactions are grouped by the subsystem or pathway that their identifiers have in BiGG, VMH, KEGG or MetaCyc, so a group may be only a fragment of its pathway.

1. Alpha-N-arabinofuranosidase
   Alpha-L-Arabinan (3 subunits) + 2 H2O → 3 L-Arabinose  (extracellular space)
   Genes: k141_41_21

2. D-arabinitol transport in via proton symporter
   D-Arabitol [extracellular space] + H+ [extracellular space] → D-Arabitol [cytosol] + H+ [cytosol]
   Genes: k141_48_203

3. D-arabitol dehydrogenase, EC 1.1.1.11
   D-Arabitol + NAD+ ⇌ H+ + NADH + D-Xylulose  (cytosol)

4. D-ribulokinase (D-ribulose), EC 2.7.1.16, 2.7.1.47
   ATP + D-Ribulose → ADP + H+ + D-Ribulose 5-phosphate  (cytosol)

Subsystem: Pentose and glucuronate interconversions